Path2Models BMID000000140495: Toluene degradation
Organism: Synechococcus sp. (strain ATCC 27144 / PCC 6301 / SAUG 1402/1)
2 reactions and 2 genes.
The model assigns no subsystems; reactions are grouped by the KEGG pathway of their KEGG reaction, so a group may be only a fragment of its pathway. Arrows are two-way because the pipeline did not curate directions.

reaction | equation | compartment | EC | gene rule | PMID
dienelactone hydrolase | H2O + 3-Chloro-2-methyldienelactone <=> H(+) + 3-chloro-2-methyl-maleylacetate | intracellular | 3.1.1.45 | syc0574_d or syc1415_d | -
dienelactone hydrolase | H2O + 2-chloro-5-methyl-dienelactone <=> H(+) + 2-chloro-5-methyl-maleylacetate | intracellular | 3.1.1.-, 3.1.1.45 | syc0574_d or syc1415_d | -